One subsystem of AGORA2 Pseudomonas aeruginosa 2192, a genome-scale metabolic model of Pseudomonas aeruginosa 2192, version 2.01: 3 reactions and 1 gene.
Reactions are grouped by the subsystem they have in other AGORA2 strains.

1. N-Acetyl-D-galactosaminyl-(N-acetylneuraminyl)-D-galactosyl-D-glucosylceramide Hydrolase
   N-Acetyl-D-galactosaminyl-1,4-beta-N-acetylneuraminyl-2,3-alpha-D- galactosyl-1,4-beta-D-glucosylceramide + Water ⇌ N-acetylneuraminate + GA2  (cytoplasm)
   Genes: WP_004349108.1

2. (N-Acetylneuraminyl)-D-galactosyl-D-glucosylceramide hydrolase
   beta-D-Galactosyl-1,4-beta-D-glucosylceramide + N-acetylneuraminate ⇌ alpha-N-acetylneuraminosyl-(2->3)-beta-D-galactosyl-(1->4)-beta-D-glucosylceramide(1-) + Water  (cytoplasm)
   Genes: WP_004349108.1

3. Sialidase, Cytosol (Neu2)
   N-acetylneuraminosyl-D-galactosyl-N-acetyl-D-galactosaminyl-(N-acetylneuraminosyl)-D-galactosyl-D-glucosylceramide dianion + Water → N-acetylneuraminate + ganglioside GM1  (cytoplasm)
   Genes: WP_004349108.1

Subsystem: Sphingolipid metabolism